SRR9274899.asm1 (Gibbons-Lab/2021_microbiome_course_data): Glycerophospholipid metabolism
Organism: an organism or community that the file does not name
103 reactions and 17 genes.
The model file names no subsystems; reactions are grouped by the subsystem or pathway that their identifiers have in BiGG, VMH, KEGG or MetaCyc, so a group may be only a fragment of its pathway.

- 2-Acyl-sn-glycero-3-phosphoethanolamine (n-C14:0) + ATP + Tetradecanoate (n-C14:0) => AMP + Phosphatidylethanolamine (ditetradecanoyl, n-C14:0) + Diphosphate in the cytosol. 2-acyl-glycerophospho-ethanolamine acyltransferase (n-C14:0), encoded by k141_102_189 or k141_15_25 or k141_72_114 or k141_96_16.
- 2-Acyl-sn-glycero-3-phosphoethanolamine (n-C16:0) + ATP + Hexadecanoate (n-C16:0) => AMP + Phosphatidylethanolamine (dihexadecanoyl, n-C16:0) + Diphosphate in the cytosol. 2-acyl-glycerophospho-ethanolamine acyltransferase (n-C16:0) (EC 2.3.1.40), encoded by k141_102_189 or k141_15_25 or k141_72_114 or k141_96_16.
- 2-Acyl-sn-glycero-3-phosphoethanolamine (n-C18:0) + ATP + Octadecanoate (n-C18:0) => AMP + Phosphatidylethanolamine (dioctadecanoyl, n-C18:0) + Diphosphate in the cytosol. 2-acyl-glycerophospho-ethanolamine acyltransferase (n-C18:0) (EC 2.3.1.40), encoded by k141_102_189 or k141_15_25 or k141_72_114 or k141_96_16.
- 2-Acyl-sn-glycero-3-phosphoethanolamine (n-C18:1) + ATP + Octadecenoate (n-C18:1) => AMP + Phosphatidylethanolamine (dioctadec-11-enoyl, n-C18:1) + Diphosphate in the cytosol. 2-acyl-glycerophospho-ethanolamine acyltransferase (n-C18:1), encoded by k141_102_189 or k141_15_25 or k141_72_114 or k141_96_16.
- 2-Acyl-sn-glycero-3-phosphoglycerol (n-C18:1) + ATP + Octadecenoate (n-C18:1) => AMP + Phosphatidylglycerol (dioctadec-11-enoyl, n-C18:1) + Diphosphate in the cytosol. 2-acyl-glycerophospho-glycerol acyltransferase (n-C18:1), encoded by k141_102_189 or k141_15_25 or k141_72_114 or k141_96_16.
- Dodecanoyl-ACP (n-C12:0ACP) + H+ + Phosphate => Acyl carrier protein + Dodecanoly-phosphate (n-C12:0) in the cytosol. Acyl-(acyl carrier protein):phosphate acyltransferase (C12:0), encoded by k141_53_81.
- Dodecanoly-phosphate (n-C12:0) + H2O => Dodecanoate (n-C12:0) + 2 H+ + Phosphate in the cytosol. Acylphosphatase (C12:0), no gene assigned.
- 2-Acyl-sn-glycero-3-phosphoethanolamine (n-C12:0) + ATP + Dodecanoate (n-C12:0) => AMP + Phosphatidylethanolamine (didodecanoyl, n-C12:0) + Diphosphate in the cytosol. 2-acyl-glycerophospho-ethanolamine acyltransferase (n-C12:0), encoded by k141_102_189 or k141_15_25 or k141_72_114 or k141_96_16.
- 2-Acyl-sn-glycero-3-phosphoglycerol (n-C12:0) + ATP + Dodecanoate (n-C12:0) => AMP + Phosphatidylglycerol (didodecanoyl, n-C12:0) + Diphosphate in the cytosol. 2-acyl-glycerophospho-glycerol acyltransferase (n-C12:0), encoded by k141_102_189 or k141_15_25 or k141_72_114 or k141_96_16.
- H+ + Phosphate + Cis-tetradec-7-enoyl-[acyl-carrier protein] (n-C14:1) => Acyl carrier protein + Tetradecanoyl-phosphate (n-C14:1) in the cytosol. Acyl-(acyl carrier protein):phosphate acyltransferase (C14:1), encoded by k141_53_81.
- H2O + Tetradecanoyl-phosphate (n-C14:1) => 2 H+ + Phosphate + Tetradecenoate (n-C14:1) in the cytosol. Acylphosphatase (C14:1), no gene assigned.
- 2-Acyl-sn-glycero-3-phosphoethanolamine (n-C14:1) + ATP + Tetradecenoate (n-C14:1) => AMP + Phosphatidylethanolamine (ditetradec-7-enoyl, n-C14:1) + Diphosphate in the cytosol. 2-acyl-glycerophospho-ethanolamine acyltransferase (n-C14:1), encoded by k141_102_189 or k141_15_25 or k141_72_114 or k141_96_16.
- 2-Acyl-sn-glycero-3-phosphoglycerol (n-C14:1) + ATP + Tetradecenoate (n-C14:1) => AMP + Phosphatidylglycerol (ditetradec-7-enoyl, n-C14:1) + Diphosphate in the cytosol. 2-acyl-glycerophospho-glycerol acyltransferase (n-C14:1), encoded by k141_102_189 or k141_15_25 or k141_72_114 or k141_96_16.
- H+ + Cis-hexadec-9-enoyl-[acyl-carrier protein] (n-C16:1) + Phosphate => Acyl carrier protein + Hexadecanoyl-phosphate (n-C16:1) in the cytosol. Acyl-(acyl carrier protein):phosphate acyltransferase (C16:1), encoded by k141_53_81.
- H2O + Hexadecanoyl-phosphate (n-C16:1) => 2 H+ + Hexadecenoate (n-C16:1) + Phosphate in the cytosol. Acylphosphatase (C16:1), no gene assigned.
- 2-Acyl-sn-glycero-3-phosphoethanolamine (n-C16:1) + ATP + Hexadecenoate (n-C16:1) => AMP + Phosphatidylethanolamine (dihexadec-9enoyl, n-C16:1) + Diphosphate in the cytosol. 2-acyl-glycerophospho-ethanolamine acyltransferase (n-C16:1), encoded by k141_102_189 or k141_15_25 or k141_72_114 or k141_96_16.
- 2-Acyl-sn-glycero-3-phosphoglycerol (n-C16:1) + ATP + Hexadecenoate (n-C16:1) => AMP + Phosphatidylglycerol (dihexadec-9-enoyl, n-C16:1) + Diphosphate in the cytosol. 2-acyl-glycerophospho-glycerol acyltransferase (n-C16:1), encoded by k141_102_189 or k141_15_25 or k141_72_114 or k141_96_16.
- 1,2-Diacyl-sn-glycerol (didodecanoyl, n-C12:0) + ATP => ADP + H+ + 1,2-didodecanoyl-sn-glycerol 3-phosphate in the cytosol. Diacylglycerol kinase (n-C12:0), encoded by k141_15_120 or k141_72_100.
- CTP + H+ + 1,2-didodecanoyl-sn-glycerol 3-phosphate => CDP-1,2-didodecanoylglycerol + Diphosphate in the cytosol. CDP-diacylglycerol synthetase (n-C12:0) (EC 2.7.7.41), encoded by k141_22_37.
- CDP-1,2-didodecanoylglycerol + Glycerol 3-phosphate => CMP + H+ + Phosphatidylglycerophosphate (didodecanoyl, n-C12:0) in the cytosol. Phosphatidylglycerol synthase (n-C12:0) (EC 2.7.8.5), no gene assigned.
- H2O + Phosphatidylglycerophosphate (didodecanoyl, n-C12:0) => Phosphatidylglycerol (didodecanoyl, n-C12:0) + Phosphate in the cytosol. Phosphatidylglycerol phosphate phosphatase (n-C14:0) (EC 3.1.3.27), encoded by k141_54_32.
- CDP-1,2-didodecanoylglycerol + L-Serine => CMP + H+ + Phosphatidylserine (didodecanoyl, n-C12:0) in the cytosol. Phosphatidylserine syntase (n-C12:0) (EC 2.7.8.8), encoded by k141_31_40.
- H+ + Phosphatidylserine (didodecanoyl, n-C12:0) => CO2 + Phosphatidylethanolamine (didodecanoyl, n-C12:0) in the cytosol. Phosphatidylserine decarboxylase (n-C12:0) (EC 4.1.1.65), encoded by k141_31_39.
- 1,2-Diacyl-sn-glycerol (ditetradecanoyl, n-C14:0) + ATP => ADP + H+ + 1,2-ditetradecanoyl-sn-glycerol 3-phosphate in the cytosol. Diacylglycerol kinase (n-C14:0), encoded by k141_15_120 or k141_72_100.
- CTP + H+ + 1,2-ditetradecanoyl-sn-glycerol 3-phosphate => CDP-1,2-ditetradecanoylglycerol + Diphosphate in the cytosol. CDP-diacylglycerol synthetase (n-C14:0) (EC 2.7.7.41), encoded by k141_22_37.
- CDP-1,2-ditetradecanoylglycerol + Glycerol 3-phosphate => CMP + H+ + Phosphatidylglycerophosphate (ditetradecanoyl, n-C14:0) in the cytosol. Phosphatidylglycerol synthase (n-C14:0), no gene assigned.
- H2O + Phosphatidylglycerophosphate (ditetradecanoyl, n-C14:0) => Phosphatidylglycerol (ditetradecanoyl, n-C14:0) + Phosphate in the cytosol. Phosphatidylglycerol phosphate phosphatase (n-C14:0), encoded by k141_54_32.
- 1,2-Diacyl-sn-glycerol (ditetradec-7-enoyl, n-C14:1) + ATP => ADP + H+ + 1,2-ditetradec-7-enoyl-sn-glycerol 3-phosphate in the cytosol. Diacylglycerol kinase (n-C14:1), encoded by k141_72_100.
- CTP + H+ + 1,2-ditetradec-7-enoyl-sn-glycerol 3-phosphate => CDP-1,2-ditetradec-7-enoylglycerol + Diphosphate in the cytosol. CDP-diacylglycerol synthetase (n-C14:1) (EC 2.7.7.41), encoded by k141_22_37.
- CDP-1,2-ditetradec-7-enoylglycerol + Glycerol 3-phosphate => CMP + H+ + Phosphatidylglycerophosphate (ditetradec-7-enoyl, n-C14:1) in the cytosol. Phosphatidylglycerol synthase (n-C14:1), no gene assigned.
- H2O + Phosphatidylglycerophosphate (ditetradec-7-enoyl, n-C14:1) => Phosphatidylglycerol (ditetradec-7-enoyl, n-C14:1) + Phosphate in the cytosol. Phosphatidylglycerol phosphate phosphatase (n-C14:1), encoded by k141_54_32.
- CDP-1,2-ditetradec-7-enoylglycerol + L-Serine => CMP + H+ + Phosphatidylserine (ditetradec-7-enoyl, n-C14:1) in the cytosol. Phosphatidylserine syntase (n-C14:1), encoded by k141_31_40.
- H+ + Phosphatidylserine (ditetradec-7-enoyl, n-C14:1) => CO2 + Phosphatidylethanolamine (ditetradec-7-enoyl, n-C14:1) in the cytosol. Phosphatidylserine decarboxylase (n-C14:1), encoded by k141_31_39.
- 1,2-Diacyl-sn-glycerol (dihexadecanoyl, n-C16:0) + ATP => ADP + H+ + 1,2-dihexadecanoyl-sn-glycerol 3-phosphate in the cytosol. Diacylglycerol kinase (n-C16:0) (EC 2.7.1.107), encoded by k141_15_120 or k141_72_100.
- CTP + H+ + 1,2-dihexadecanoyl-sn-glycerol 3-phosphate => CDP-1,2-dihexadecanoylglycerol + Diphosphate in the cytosol. CDP-diacylglycerol synthetase (n-C16:0) (EC 2.7.7.41), encoded by k141_22_37.
- CDP-1,2-dihexadecanoylglycerol + Glycerol 3-phosphate => CMP + H+ + Phosphatidylglycerophosphate (dihexadecanoyl, n-C16:0) in the cytosol. Phosphatidylglycerol synthase (n-C16:0) (EC 2.7.8.5), encoded by k141_54_34.
- H2O + Phosphatidylglycerophosphate (dihexadecanoyl, n-C16:0) => Phosphatidylglycerol (dihexadecanoyl, n-C16:0) + Phosphate in the cytosol. Phosphatidylglycerol phosphate phosphatase (n-C16:0) (EC 3.1.3.27), encoded by k141_15_120 or k141_54_32.
- 2 Phosphatidylglycerol (dihexadecanoyl, n-C16:0) <=> Cardiolipin (tetrahexadecanoyl, n-C16:0) + Glycerol in the cytosol. Cardiolipin synthase (n-C16:0), encoded by k141_22_8.
- 1,2-Diacyl-sn-glycerol (dihexadec-9-enoyl, n-C16:1) + ATP => ADP + H+ + 1,2-dihexadec-9-enoyl-sn-glycerol 3-phosphate in the cytosol. Diacylglycerol kinase (n-C16:1), encoded by k141_15_120 or k141_72_100.
- CTP + H+ + 1,2-dihexadec-9-enoyl-sn-glycerol 3-phosphate => CDP-1,2-dihexadec-9-enoylglycerol + Diphosphate in the cytosol. CDP-diacylglycerol synthetase (n-C16:1) (EC 2.7.7.41), encoded by k141_22_37.
- CDP-1,2-dihexadec-9-enoylglycerol + Glycerol 3-phosphate => CMP + H+ + Phosphatidylglycerophosphate (dihexadec-9-enoyl, n-C16:1) in the cytosol. Phosphatidylglycerol synthase (n-C16:1) (EC 2.7.8.5), no gene assigned.
- H2O + Phosphatidylglycerophosphate (dihexadec-9-enoyl, n-C16:1) => Phosphatidylglycerol (dihexadec-9-enoyl, n-C16:1) + Phosphate in the cytosol. Phosphatidylglycerol phosphate phosphatase (n-C16:1) (EC 3.1.3.27), encoded by k141_54_32.
- CDP-1,2-dihexadec-9-enoylglycerol + L-Serine => CMP + H+ + Phosphatidylserine (dihexadec-9-enoyl, n-C16:1) in the cytosol. Phosphatidylserine syntase (n-C16:1) (EC 2.7.8.8), encoded by k141_31_40.
- H+ + Phosphatidylserine (dihexadec-9-enoyl, n-C16:1) => CO2 + Phosphatidylethanolamine (dihexadec-9enoyl, n-C16:1) in the cytosol. Phosphatidylserine decarboxylase (n-C16:1) (EC 4.1.1.65), encoded by k141_31_39.
- 1,2-Diacyl-sn-glycerol (dioctadecanoyl, n-C18:0) + ATP => ADP + H+ + 1,2-dioctadecanoyl-sn-glycerol 3-phosphate in the cytosol. Diacylglycerol kinase (n-C18:0), encoded by k141_15_120 or k141_72_100.
- CTP + H+ + 1,2-dioctadecanoyl-sn-glycerol 3-phosphate => CDP-1,2-dioctadecanoylglycerol + Diphosphate in the cytosol. CDP-diacylglycerol synthetase (n-C18:0) (EC 2.7.7.41), encoded by k141_22_37.
- CDP-1,2-dioctadecanoylglycerol + Glycerol 3-phosphate => CMP + H+ + Phosphatidylglycerophosphate (dioctadecanoyl, n-C18:0) in the cytosol. Phosphatidylglycerol synthase (n-C18:0) (EC 2.7.8.5), no gene assigned.
- H2O + Phosphatidylglycerophosphate (dioctadecanoyl, n-C18:0) => Phosphatidylglycerol (dioctadecanoyl, n-C18:0) + Phosphate in the cytosol. Phosphatidylglycerol phosphate phosphatase (n-C18:0) (EC 3.1.3.27), encoded by k141_54_32.
- 1,2-Diacyl-sn-glycerol (dioctadec-11-enoyl, n-C18:1) + ATP => ADP + H+ + 1,2-dioctadec-11-enoyl-sn-glycerol 3-phosphate in the cytosol. Diacylglycerol kinase (n-C18:1), encoded by k141_15_120 or k141_72_100.
- CTP + H+ + 1,2-dioctadec-11-enoyl-sn-glycerol 3-phosphate => CDP-1,2-dioctadec-11-enoylglycerol + Diphosphate in the cytosol. CDP-diacylglycerol synthetase (n-C18:1) (EC 2.7.7.41), encoded by k141_22_37.
- CDP-1,2-dioctadec-11-enoylglycerol + Glycerol 3-phosphate => CMP + H+ + Phosphatidylglycerophosphate (dioctadec-11-enoyl, n-C18:1) in the cytosol. Phosphatidylglycerol synthase (n-C18:1) (EC 2.7.8.5), no gene assigned.
- H2O + Phosphatidylglycerophosphate (dioctadec-11-enoyl, n-C18:1) => Phosphatidylglycerol (dioctadec-11-enoyl, n-C18:1) + Phosphate in the cytosol. Phosphatidylglycerol phosphate phosphatase (n-C18:1) (EC 3.1.3.27), encoded by k141_54_32.
- Dihydroxyacetone phosphate + H+ + NADH <=> Glycerol 3-phosphate + NAD+ in the cytosol. Glycerol 3 phosphate dehydrogenase  NAD (EC 1.1.1.8, 1.1.1.94), encoded by k141_96_52.
- Dodecanoyl-ACP (n-C12:0ACP) + Glycerol 3-phosphate => 1-dodecanoyl-sn-glycerol 3-phosphate + Acyl carrier protein in the cytosol. Glycerol-3-phosphate acyltransferase (C12:0) (EC 2.3.1.15), encoded by k141_53_81.
- 1-dodecanoyl-sn-glycerol 3-phosphate + Dodecanoyl-ACP (n-C12:0ACP) => Acyl carrier protein + 1,2-didodecanoyl-sn-glycerol 3-phosphate in the cytosol. 1-tetradecanoyl-sn-glycerol 3-phosphate O-acyltransferase (n-C12:0) (EC 2.3.1.51), encoded by k141_54_62.
- Glycerol 3-phosphate + Cis-tetradec-7-enoyl-[acyl-carrier protein] (n-C14:1) => 1-tetradec-7-enoyl-sn-glycerol 3-phosphate + Acyl carrier protein in the cytosol. Glycerol-3-phosphate acyltransferase (C14:1) (EC 2.3.1.15), encoded by k141_53_81.
- 1-tetradec-7-enoyl-sn-glycerol 3-phosphate + Cis-tetradec-7-enoyl-[acyl-carrier protein] (n-C14:1) => Acyl carrier protein + 1,2-ditetradec-7-enoyl-sn-glycerol 3-phosphate in the cytosol. 1-tetradec-7-enoyl-sn-glycerol 3-phosphate O-acyltransferase (n-C14:1) (EC 2.3.1.51), encoded by k141_54_62.
- Glycerol 3-phosphate + Cis-hexadec-9-enoyl-[acyl-carrier protein] (n-C16:1) => 1-hexadec-9-enoyl-sn-glycerol 3-phosphate + Acyl carrier protein in the cytosol. Glycerol-3-phosphate acyltransferase (C16:1) (EC 2.3.1.15), encoded by k141_53_81.
- 1-hexadec-9-enoyl-sn-glycerol 3-phosphate + Cis-hexadec-9-enoyl-[acyl-carrier protein] (n-C16:1) => Acyl carrier protein + 1,2-dihexadec-9-enoyl-sn-glycerol 3-phosphate in the cytosol. 1-hexadec-7-enoyl-sn-glycerol 3-phosphate O-acyltransferase (n-C16:1) (EC 2.3.1.51), encoded by k141_54_62.
- Glycerophosphoglycerol + H2O => Glycerol 3-phosphate + Glycerol + H+ in the cytosol. Glycerophosphodiester phosphodiesterase (Glycerophosphoglycerol) (EC 3.1.4.46), encoded by k141_15_129.
- 2-Acyl-sn-glycero-3-phosphoethanolamine (n-C12:0) + H2O => Dodecanoate (n-C12:0) + Sn-Glycero-3-phosphoethanolamine + H+ in the cytosol. Lysophospholipase L2 (2-acylglycerophosphoethanolamine, n-C12:0), no gene assigned.
- Sn-Glycero-3-phosphoethanolamine + H2O => Ethanolamine + Glycerol 3-phosphate + H+ in the cytosol. Glycerophosphodiester phosphodiesterase (Glycerophosphoethanolamine) (EC 3.1.4.2, 3.1.4.46), encoded by k141_15_129.
- 2-Acyl-sn-glycero-3-phosphoethanolamine (n-C14:1) + H2O => Sn-Glycero-3-phosphoethanolamine + H+ + Tetradecenoate (n-C14:1) in the cytosol. Lysophospholipase L2 (2-acylglycerophosphoethanolamine, n-C14:1), no gene assigned.
- 2-Acyl-sn-glycero-3-phosphoethanolamine (n-C16:1) + H2O => Sn-Glycero-3-phosphoethanolamine + H+ + Hexadecenoate (n-C16:1) in the cytosol. Lysophospholipase L2 (2-acylglycerophosphoethanolamine, n-C16:1), no gene assigned.
- H2O + Phosphatidylglycerophosphate (didodecanoyl, n-C12:0) => Phosphatidylglycerol (didodecanoyl, n-C12:0) + Phosphate in the periplasm. Phosphatidylglycerol phosphate phosphatase (periplasm, n-C14:0) (EC 3.1.3.27), encoded by k141_54_32.
- 2 Phosphatidylglycerol (didodecanoyl, n-C12:0) <=> Cardiolipin (tetradodecanoyl, n-C12:0) + Glycerol in the periplasm. Cardiolipin synthase (periplasmic, n-C12:0), encoded by k141_22_8 or k141_96_98.
- Cardiolipin (tetradodecanoyl, n-C12:0) + H2O => H+ + 1,2-didodecanoyl-sn-glycerol 3-phosphate + Phosphatidylglycerol (didodecanoyl, n-C12:0) in the periplasm. Cardiolipin hydrolase (periplasm, n-C12:0), no gene assigned.
- H2O + 1,2-didodecanoyl-sn-glycerol 3-phosphate => 1,2-Diacyl-sn-glycerol (didodecanoyl, n-C12:0) + Phosphate in the periplasm. Phosphatidate phosphatase (periplasmic, n-C12:0), no gene assigned.
- H2O + Phosphatidylglycerol (didodecanoyl, n-C12:0) => 2-Acyl-sn-glycero-3-phosphoglycerol (n-C12:0) + Dodecanoate (n-C12:0) + H+ in the periplasm. Phospholipase A1 (phosphatidylglycerol, n-C12:0) (periplasm), no gene assigned.
- 2 Phosphatidylglycerol (ditetradecanoyl, n-C14:0) <=> Cardiolipin (tetratetradecanoyl, n-C14:0) + Glycerol in the periplasm. Cardiolipin synthase (periplasmic, n-C14:0), encoded by k141_22_8 or k141_96_98.
- Cardiolipin (tetratetradecanoyl, n-C14:0) + H2O => H+ + 1,2-ditetradecanoyl-sn-glycerol 3-phosphate + Phosphatidylglycerol (ditetradecanoyl, n-C14:0) in the periplasm. Cardiolipin hydrolase (periplasm, n-C14:0), no gene assigned.
- H2O + 1,2-ditetradecanoyl-sn-glycerol 3-phosphate => 1,2-Diacyl-sn-glycerol (ditetradecanoyl, n-C14:0) + Phosphate in the periplasm. Phosphatidate phosphatase (periplasmic, n-C14:0), no gene assigned.
- 2 Phosphatidylglycerol (ditetradec-7-enoyl, n-C14:1) <=> Cardiolipin (tetratetradec-7-enoyl, n-C14:1) + Glycerol in the periplasm. Cardiolipin synthase (periplasmic, n-C14:1), encoded by k141_22_8 or k141_96_98.
- Cardiolipin (tetratetradec-7-enoyl, n-C14:1) + H2O => H+ + 1,2-ditetradec-7-enoyl-sn-glycerol 3-phosphate + Phosphatidylglycerol (ditetradec-7-enoyl, n-C14:1) in the periplasm. Cardiolipin hydrolase (periplasm, n-C14:1), no gene assigned.
- H2O + 1,2-ditetradec-7-enoyl-sn-glycerol 3-phosphate => 1,2-Diacyl-sn-glycerol (ditetradec-7-enoyl, n-C14:1) + Phosphate in the periplasm. Phosphatidate phosphatase (periplasmic, n-C14:1), no gene assigned.
- H2O + Phosphatidylglycerol (ditetradec-7-enoyl, n-C14:1) => 2-Acyl-sn-glycero-3-phosphoglycerol (n-C14:1) + H+ + Tetradecenoate (n-C14:1) in the periplasm. Phospholipase A1 (phosphatidylglycerol, n-C14:1) (periplasm), no gene assigned.
- 2 Phosphatidylglycerol (dihexadecanoyl, n-C16:0) <=> Cardiolipin (tetrahexadecanoyl, n-C16:0) + Glycerol in the periplasm. Cardiolipin synthase (periplasmic, n-C16:0), encoded by k141_22_8 or k141_96_98.
- Cardiolipin (tetrahexadecanoyl, n-C16:0) + H2O => H+ + 1,2-dihexadecanoyl-sn-glycerol 3-phosphate + Phosphatidylglycerol (dihexadecanoyl, n-C16:0) in the periplasm. Cardiolipin hydrolase (periplasm, n-C16:0), no gene assigned.
- H2O + 1,2-dihexadecanoyl-sn-glycerol 3-phosphate => 1,2-Diacyl-sn-glycerol (dihexadecanoyl, n-C16:0) + Phosphate in the periplasm. Phosphatidate phosphatase (periplasmic, n-C16:0) (EC 3.1.3.4), no gene assigned.
- 2 Phosphatidylglycerol (dihexadec-9-enoyl, n-C16:1) <=> Cardiolipin (tetrahexadec-9-enoyl, n-C16:1) + Glycerol in the periplasm. Cardiolipin synthase (periplasmic, n-C16:1), encoded by k141_22_8 or k141_96_98.
- Cardiolipin (tetrahexadec-9-enoyl, n-C16:1) + H2O => H+ + 1,2-dihexadec-9-enoyl-sn-glycerol 3-phosphate + Phosphatidylglycerol (dihexadec-9-enoyl, n-C16:1) in the periplasm. Cardiolipin hydrolase (periplasm, n-C16:1), no gene assigned.
- H2O + 1,2-dihexadec-9-enoyl-sn-glycerol 3-phosphate => 1,2-Diacyl-sn-glycerol (dihexadec-9-enoyl, n-C16:1) + Phosphate in the periplasm. Phosphatidate phosphatase (periplasmic, n-C16:1), no gene assigned.
- H2O + Phosphatidylglycerol (dihexadec-9-enoyl, n-C16:1) => 2-Acyl-sn-glycero-3-phosphoglycerol (n-C16:1) + H+ + Hexadecenoate (n-C16:1) in the periplasm. Phospholipase A1 (phosphatidylglycerol, n-C16:1) (periplasm), no gene assigned.
- 2 Phosphatidylglycerol (dioctadecanoyl, n-C18:0) <=> Cardiolipin (tetraoctadecanoyl, n-C18:0) + Glycerol in the periplasm. Cardiolipin synthase (periplasmic, n-C18:0), encoded by k141_22_8 or k141_96_98.
- Cardiolipin (tetraoctadecanoyl, n-C18:0) + H2O => H+ + 1,2-dioctadecanoyl-sn-glycerol 3-phosphate + Phosphatidylglycerol (dioctadecanoyl, n-C18:0) in the periplasm. Cardiolipin hydrolase (periplasm, n-C18:0), no gene assigned.
- H2O + 1,2-dioctadecanoyl-sn-glycerol 3-phosphate => 1,2-Diacyl-sn-glycerol (dioctadecanoyl, n-C18:0) + Phosphate in the periplasm. Phosphatidate phosphatase (periplasmic, n-C18:0), no gene assigned.
- 2 Phosphatidylglycerol (dioctadec-11-enoyl, n-C18:1) <=> Cardiolipin (tetraoctadec-11-enoyl, n-C18:1) + Glycerol in the periplasm. Cardiolipin synthase (periplasmic, n-C18:1), encoded by k141_22_8 or k141_96_98.
- Cardiolipin (tetraoctadec-11-enoyl, n-C18:1) + H2O => H+ + 1,2-dioctadec-11-enoyl-sn-glycerol 3-phosphate + Phosphatidylglycerol (dioctadec-11-enoyl, n-C18:1) in the periplasm. Cardiolipin hydrolase (periplasm, n-C18:1), no gene assigned.
- H2O + 1,2-dioctadec-11-enoyl-sn-glycerol 3-phosphate => 1,2-Diacyl-sn-glycerol (dioctadec-11-enoyl, n-C18:1) + Phosphate in the periplasm. Phosphatidate phosphatase (periplasmic, n-C18:1), no gene assigned.
- H2O + Phosphatidylglycerol (dioctadec-11-enoyl, n-C18:1) => 2-Acyl-sn-glycero-3-phosphoglycerol (n-C18:1) + H+ + Octadecenoate (n-C18:1) in the periplasm. Phospholipase A1 (phosphatidylglycerol, n-C18:1) (periplasm), no gene assigned.
- H2O + Phosphatidylglycerophosphate (ditetradecanoyl, n-C14:0) => Phosphatidylglycerol (ditetradecanoyl, n-C14:0) + Phosphate in the periplasm. Phosphatidylglycerol phosphate phosphatase (periplasm, n-C14:0), encoded by k141_54_32.
- H2O + Phosphatidylglycerophosphate (ditetradec-7-enoyl, n-C14:1) => Phosphatidylglycerol (ditetradec-7-enoyl, n-C14:1) + Phosphate in the periplasm. Phosphatidylglycerol phosphate phosphatase (periplasm, n-C14:1), encoded by k141_54_32.
- H2O + Phosphatidylglycerophosphate (dihexadecanoyl, n-C16:0) => Phosphatidylglycerol (dihexadecanoyl, n-C16:0) + Phosphate in the periplasm. Phosphatidylglycerol phosphate phosphatase (periplasm, n-C16:0) (EC 3.1.3.27), encoded by k141_54_32.
- H2O + Phosphatidylglycerophosphate (dihexadec-9-enoyl, n-C16:1) => Phosphatidylglycerol (dihexadec-9-enoyl, n-C16:1) + Phosphate in the periplasm. Phosphatidylglycerol phosphate phosphatase (periplasm, n-C16:1) (EC 3.1.3.27), encoded by k141_54_32.
- H2O + Phosphatidylglycerophosphate (dioctadecanoyl, n-C18:0) => Phosphatidylglycerol (dioctadecanoyl, n-C18:0) + Phosphate in the periplasm. Phosphatidylglycerol phosphate phosphatase (periplasm, n-C18:0) (EC 3.1.3.27), encoded by k141_54_32.
- H2O + Phosphatidylglycerophosphate (dioctadec-11-enoyl, n-C18:1) => Phosphatidylglycerol (dioctadec-11-enoyl, n-C18:1) + Phosphate in the periplasm. Phosphatidylglycerol phosphate phosphatase (periplasm, n-C18:1) (EC 3.1.3.27), encoded by k141_54_32.
- H2O + Phosphatidylethanolamine (didodecanoyl, n-C12:0) => 2-Acyl-sn-glycero-3-phosphoethanolamine (n-C12:0) + Dodecanoate (n-C12:0) + H+ in the periplasm. Phospholipase A1 (phosphatidylethanolamine, n-C12:0) (periplasm), no gene assigned.
- H2O + Phosphatidylethanolamine (ditetradecanoyl, n-C14:0) => 2-Acyl-sn-glycero-3-phosphoethanolamine (n-C14:0) + H+ + Tetradecanoate (n-C14:0) in the periplasm. Phospholipase A1 (phosphatidylethanolamine, n-C14:0) (periplasm), no gene assigned.
- H2O + Phosphatidylethanolamine (ditetradec-7-enoyl, n-C14:1) => 2-Acyl-sn-glycero-3-phosphoethanolamine (n-C14:1) + H+ + Tetradecenoate (n-C14:1) in the periplasm. Phospholipase A1 (phosphatidylethanolamine, n-C14:1) (periplasm), no gene assigned.
- H2O + Phosphatidylethanolamine (dihexadecanoyl, n-C16:0) => 2-Acyl-sn-glycero-3-phosphoethanolamine (n-C16:0) + H+ + Hexadecanoate (n-C16:0) in the periplasm. Phospholipase A1 (phosphatidylethanolamine, n-C16:0) (periplasm) (EC 3.1.1.32), no gene assigned.
- H2O + Phosphatidylethanolamine (dihexadec-9enoyl, n-C16:1) => 2-Acyl-sn-glycero-3-phosphoethanolamine (n-C16:1) + H+ + Hexadecenoate (n-C16:1) in the periplasm. Phospholipase A1 (phosphatidylethanolamine, n-C16:1) (periplasm), no gene assigned.
- H2O + Phosphatidylethanolamine (dioctadecanoyl, n-C18:0) => 2-Acyl-sn-glycero-3-phosphoethanolamine (n-C18:0) + H+ + Octadecanoate (n-C18:0) in the periplasm. Phospholipase A1 (phosphatidylethanolamine, n-C18:0) (periplasm) (EC 3.1.1.32), no gene assigned.
- H2O + Phosphatidylethanolamine (dioctadec-11-enoyl, n-C18:1) => 2-Acyl-sn-glycero-3-phosphoethanolamine (n-C18:1) + H+ + Octadecenoate (n-C18:1) in the periplasm. Phospholipase A1 (phosphatidylethanolamine, n-C18:1) (periplasm), no gene assigned.

Genes: k141_102_189, k141_15_25, k141_72_114, k141_96_16, k141_53_81, k141_54_62, k141_22_8, k141_96_98, k141_15_120, k141_72_100, k141_22_37, k141_96_52, k141_15_129, k141_54_32, k141_54_34, k141_31_39, k141_31_40